Cardiolipin Biosynthesis CL(16:0/18:0/18:2(9Z,11Z)/24:0) (SMP0693623)

Organism: Rattus norvegicus
Category: Metabolite Pathway / Metabolic
Propagated by homology from SMP0238075

Description:
Cardiolipin (CL) is an important component of the inner mitochondrial membrane where it constitutes about 20% of the total lipid composition. It is essential for the optimal function of numerous enzymes that are involved in mitochondrial energy metabolism (Wikipedia). Cardiolipin biosynthesis occurs mainly in the mitochondria, but there also exists an alternative synthesis route for CDP-diacylglycerol that takes place in the endoplasmic reticulum. This second route may supplement this pathway. All membrane-localized enzymes are coloured dark green in the image. First, dihydroxyacetone phosphate (or glycerone phosphate) from glycolysis is used by the cytosolic enzyme glycerol-3-phosphate dehydrogenase [NAD(+)] to synthesize sn-glycerol 3-phosphate. Second, the mitochondrial outer membrane enzyme glycerol-3-phosphate acyltransferase esterifies an acyl-group to the sn-1 position of sn-glycerol 3-phosphate to form 1-acyl-sn-glycerol 3-phosphate (lysophosphatidic acid or LPA). Third, the enzyme 1-acyl-sn-glycerol-3-phosphate acyltransferase converts LPA into phosphatidic acid (PA or 1,2-diacyl-sn-glycerol 3-phosphate) by esterifying an acyl-group to the sn-2 position of the glycerol backbone. PA is then transferred to the inner mitochondrial membrane to continue cardiolipin synthesis. Fourth, magnesium-dependent phosphatidate cytidylyltransferase catalyzes the conversion of PA into CDP-diacylglycerol. Fifth, CDP-diacylglycerol--glycerol-3-phosphate 3-phosphatidyltransferase synthesizes phosphatidylglycerophosphate (PGP). Sixth, phosphatidylglycerophosphatase and protein-tyrosine phosphatase dephosphorylates PGP to form phosphatidylglycerol (PG). Last, cardiolipin synthase catalyzes the synthesis of cardiolipin by transferring a phosphatidyl group from a second CDP-diacylglycerol to PG. It requires a divalent metal cation cofactor.

References:
PMID 15057822, PMID 22673903, PMID 15489334, PMID 15632090